# Cardiolipin Biosynthesis CL(13:0/14:0/i-15:0/i-22:0) (SMP0225771)

Organism: Homo sapiens
Category: Metabolite Pathway / Metabolic

## Description
Cardiolipin (CL) is an important component of the inner mitochondrial membrane where it constitutes about 20% of the total lipid composition. It is essential for the optimal function of numerous enzymes that are involved in mitochondrial energy metabolism (Wikipedia). Cardiolipin biosynthesis occurs mainly in the mitochondria, but there also exists an alternative synthesis route for CDP-diacylglycerol that takes place in the endoplasmic reticulum. This second route may supplement this pathway. All membrane-localized enzymes are coloured dark green in the image. First, dihydroxyacetone phosphate (or glycerone phosphate) from glycolysis is used by the cytosolic enzyme glycerol-3-phosphate dehydrogenase [NAD(+)] to synthesize sn-glycerol 3-phosphate. Second, the mitochondrial outer membrane enzyme glycerol-3-phosphate acyltransferase esterifies an acyl-group to the sn-1 position of sn-glycerol 3-phosphate to form 1-acyl-sn-glycerol 3-phosphate (lysophosphatidic acid or LPA). Third, the enzyme 1-acyl-sn-glycerol-3-phosphate acyltransferase converts LPA into phosphatidic acid (PA or 1,2-diacyl-sn-glycerol 3-phosphate) by esterifying an acyl-group to the sn-2 position of the glycerol backbone. PA is then transferred to the inner mitochondrial membrane to continue cardiolipin synthesis. Fourth, magnesium-dependent phosphatidate cytidylyltransferase catalyzes the conversion of PA into CDP-diacylglycerol. Fifth, CDP-diacylglycerol--glycerol-3-phosphate 3-phosphatidyltransferase synthesizes phosphatidylglycerophosphate (PGP). Sixth, phosphatidylglycerophosphatase and protein-tyrosine phosphatase dephosphorylates PGP to form phosphatidylglycerol (PG). Last, cardiolipin synthase catalyzes the synthesis of cardiolipin by transferring a phosphatidyl group from a second CDP-diacylglycerol to PG. It requires a divalent metal cation cofactor.

## Reactions among these elements
1. Dihydroxyacetone phosphate + NADH => Glycerol 3-phosphate + NAD; catalyst: Glycerol-3-phosphate dehydrogenase [NAD(+)], cytoplasmic (GPD1)

## Proteins
Glycerol-3-phosphate dehydrogenase [NAD(+)], cytoplasmic (GPD1, P21695); 1-Acyl-sn-glycerol-3-phosphate acyltransferase epsilon (AGPAT5, Q9NUQ2); Phosphatidate cytidylyltransferase 2 (CDS2, O95674); CDP-diacylglycerol--glycerol-3-phosphate 3-phosphatidyltransferase, mitochondrial (PGS1, Q32NB8); Phosphatidylglycerophosphatase and protein-tyrosine phosphatase 1 (PTPMT1, Q8WUK0); Cardiolipin synthase (CRLS1, Q9UJA2); Glycerol-3-phosphate acyltransferase

## Genes in the diagram
GPAM

## Metabolites
CDP-DG(i-15:0/i-22:0); Coenzyme A; Cytidine monophosphate; Cytidine triphosphate; Dihydroxyacetone phosphate; Glycerol 3-phosphate; Hydrogen Ion; NAD; NADH; PG(16:0/16:0); Phosphate; Pyrophosphate; Tetradecanoyl-CoA ; Tridecanoyl-CoA; Water

## References
PMID 16678169, PMID 21173190, PMID 22409430, PMID 16460752, PMID 24549054, PMID 7772607, PMID 14702039, PMID 17974005